Selenocompound metabolism - Pantoea ananatis LMG 5342
KEGG pathway plf00450
Organism: Pantoea ananatis LMG 5342 (Prokaryotes > Bacteria > Enterobacteria > Pantoea)
Genes are placed on KEGG's reference pathway by orthology. The organism may not use every step.
Class: Metabolism > Metabolism of other amino acids

Reactions
L-Selenocysteine => L-Alanine + Hydrogen selenide. L-Selenocysteine + Reduced acceptor <=> Hydrogen selenide + L-Alanine + Acceptor (R03599, EC 4.4.1.16). Catalysed by cysteine desulfurase / selenocysteine lyase: sufS (PANA5342_2494).
L-Seryl-tRNA(Sec) + Selenophosphoric acid => L-Selenocysteinyl-tRNA(Sec). L-Seryl-tRNA(Sec) + Selenophosphoric acid <=> L-Selenocysteinyl-tRNA(Sec) + Orthophosphate (R08219, EC 2.9.1.1). Catalysed by L-seryl-tRNA(Ser) seleniumtransferase: selA (PANA5342_0569).
Selenate => Adenylyl selenate. ATP + Selenate <=> Diphosphate + Adenylyl selenate (R04929, EC 2.7.7.4). Catalysed by sulfate adenylyltransferase subunit 1: cysN (PANA5342_0982); sulfate adenylyltransferase subunit 2: cysD (PANA5342_0981).
L-Selenocysteine => L-Selenocystathionine. O-Phosphorylhomoserine + L-Selenocysteine <=> L-Selenocystathionine + Orthophosphate (R04944, EC 2.5.1.48). Catalysed by cystathionine gamma-synthase: metB (PANA5342_0188).
L-Selenocystathionine => Selenohomocysteine. L-Selenocystathionine + H2O <=> Selenohomocysteine + Ammonia + Pyruvate (R04941, EC 4.4.1.13). Catalysed by cysteine-S-conjugate beta-lyase: metC (PANA5342_0709); cysteine-S-conjugate beta-lyase: patB (PANA5342_1948).
Selenohomocysteine => L-Selenomethionine. Selenohomocysteine + 5-Methyltetrahydropteroyltri-L-glutamate <=> L-Selenomethionine + Tetrahydropteroyltri-L-glutamate (R09365, EC 2.1.1.13, 2.1.1.14). Catalysed by 5-methyltetrahydrofolate--homocysteine methyltransferase: metH (PANA5342_4183); 5-methyltetrahydropteroyltriglutamate--homocysteine methyltransferase: metE1 (PANA5342_2609), metE3 (PANA5342_4241).
L-Selenomethionine => Methaneselenol. L-Selenomethionine + H2O <=> Methaneselenol + Ammonia + 2-Oxobutanoate (R04770, EC 4.4.1.11). Catalysed by methionine-gamma-lyase: mdeA (PANA5342_3548).
L-Selenomethionine => Selenomethionyl-tRNA(Met). ATP + L-Selenomethionine + tRNA(Met) <=> AMP + Diphosphate + Selenomethionyl-tRNA(Met) (R04773, EC 6.1.1.10). Catalysed by methionyl-tRNA synthetase: metG (PANA5342_1546).
L-Selenocysteine => L-Selenocystathionine. O-Succinyl-L-homoserine + L-Selenocysteine <=> L-Selenocystathionine + Succinate (R04946, EC 2.5.1.48). Catalysed by cystathionine gamma-synthase: metB.
Selenite => Hydrogen selenide. Hydrogen selenide + 3 NADP+ + 3 H2O <=> Selenite + 3 NADPH + 5 H+ (R03596, EC 1.8.1.9). Catalysed by thioredoxin reductase (NADPH): trxB (PANA5342_2941).
Methylselenic acid => Methaneselenol. 2 NADPH + 2 H+ + Methylselenic acid <=> 2 NADP+ + 2 H2O + Methaneselenol (R09372, EC 1.8.1.9). Catalysed by thioredoxin reductase (NADPH): trxB.
